HOT1A3_DRAM_genome_annotated_KO_2023_05_03_10_00_30_gapfill_model_SEED_model (wosnat/HOT1A3-model): Chloroalkane and chloroalkene degradation
Organism: an organism or community that the file does not name
6 reactions and 4 genes.
The model file names no subsystems; reactions are grouped by the subsystem or pathway that their identifiers have in BiGG, VMH, KEGG or MetaCyc, so a group may be only a fragment of its pathway.

reaction | equation | compartment | EC | gene rule | PMID
rxn03669_c0: cis-1,3-Dichloropropene chlorohydrolase | H2O + cis-1,3-Dichloropropene <-> H+ + Cl- + cis-3-Chloro-2-propene-1-ol | cytosol_0 | 3.8.1.5 | ACZ81_RS08645 | -
rxn03596_c0: 1,2-Dichloroethane halidohydrolase | H2O + Dutch liquid <-> H+ + Cl- + 2-Chloroethanol | cytosol_0 | 3.8.1.5 | ACZ81_RS08645 | -
rxn03668_c0: trans-1,3-Dichloropropene chlorohydrolase | H2O + trans-1,3-Dichloropropene <-> H+ + Cl- + trans-3-Chloro-2-propene-1-ol | cytosol_0 | 3.8.1.5 | ACZ81_RS08645 | -
rxn14054_c0: trans-3-Chloro-2-propene-1-ol:NAD+ oxidoreductase | NAD + trans-3-Chloro-2-propene-1-ol <-> NADH + H+ + 3-Chloroallyl aldehyde | cytosol_0 | 1.1.1.1 | ACZ81_RS15075 | -
rxn03597_c0: 2 chloroethanol cytochrome c oxidoreductase | Pyrroloquinoline-quinone + 2-Chloroethanol <-> PQQH2 + 2-Chloroethanal | cytosol_0 | 1.1.2.8 | ACZ81_RS05725 or ACZ81_RS15895 | -
rxn14089_c0: cis-3-Chloro-2-propene-1-ol:NAD+ oxidoreductase | NAD + cis-3-Chloro-2-propene-1-ol <-> NADH + H+ + cis-3-Chloroallyl aldehyde | cytosol_0 | 1.1.1.1 | ACZ81_RS15075 | -